A KEGG organism pathway
Organism: Escherichia coli DH1 (Prokaryotes > Bacteria > Enterobacteria > Escherichia)
The steps and any description are KEGG's general ones. This genome's genes are matched to them by orthology.

Reaction sequence 1:
1) Chorismate <=> Isochorismate (R01717, EC 5.4.4.2). Catalysed by isochorismate synthase: entC (ECDH1ME8569_0563); menaquinone-specific isochorismate synthase: menF (ECDH1ME8569_2202).
2) Isochorismate => 2-Succinyl-5-enolpyruvyl-6-hydroxy-3-cyclohexene-1-carboxylate. Isochorismate + 2-Oxoglutarate <=> 2-Succinyl-5-enolpyruvyl-6-hydroxy-3-cyclohexene-1-carboxylate + CO2 (R08165, EC 2.2.1.9). Catalysed by 2-succinyl-5-enolpyruvyl-6-hydroxy-3-cyclohexene-1-carboxylate synthase: menD (ECDH1ME8569_2201).
3) 2-Succinyl-5-enolpyruvyl-6-hydroxy-3-cyclohexene-1-carboxylate => (1R,6R)-6-Hydroxy-2-succinylcyclohexa-2,4-diene-1-carboxylate. 2-Succinyl-5-enolpyruvyl-6-hydroxy-3-cyclohexene-1-carboxylate <=> (1R,6R)-6-Hydroxy-2-succinylcyclohexa-2,4-diene-1-carboxylate + Pyruvate (R08166, EC 4.2.99.20). Catalysed by 2-succinyl-6-hydroxy-2,4-cyclohexadiene-1-carboxylate synthase: yfbB (ECDH1ME8569_2200).
4) (1R,6R)-6-Hydroxy-2-succinylcyclohexa-2,4-diene-1-carboxylate => 2-Succinylbenzoate. 2-Succinylbenzoate + H2O <=> (1R,6R)-6-Hydroxy-2-succinylcyclohexa-2,4-diene-1-carboxylate (R04031, EC 4.2.1.113). Catalysed by o-succinylbenzoate synthase: menC (ECDH1ME8569_2198).
5) 2-Succinylbenzoate => 2-Succinylbenzoyl-CoA. ATP + 2-Succinylbenzoate + CoA <=> AMP + Diphosphate + 2-Succinylbenzoyl-CoA (R04030, EC 6.2.1.26). Catalysed by o-succinylbenzoate---CoA ligase: menE (ECDH1ME8569_2197).
6) 2-Succinylbenzoyl-CoA <=> 1,4-Dihydroxy-2-naphthoyl-CoA. 2-Succinylbenzoyl-CoA <=> 1,4-Dihydroxy-2-naphthoyl-CoA + H2O (R07263, EC 4.1.3.36). Catalysed by naphthoate synthase: menB (ECDH1ME8569_2199).
7) 1,4-Dihydroxy-2-naphthoyl-CoA => 1,4-Dihydroxy-2-naphthoate. 1,4-Dihydroxy-2-naphthoyl-CoA + H2O <=> 1,4-Dihydroxy-2-naphthoate + CoA (R07262, EC 3.1.2.28). Catalysed by 1,4-dihydroxy-2-naphthoyl-CoA hydrolase: ydiI (ECDH1ME8569_1630).
8) 1,4-Dihydroxy-2-naphthoate + all-trans-Polyprenyl diphosphate => Demethylmenaquinol. all-trans-Polyprenyl diphosphate + 1,4-Dihydroxy-2-naphthoate <=> Demethylmenaquinol + Diphosphate + CO2 (R10757, EC 2.5.1.74). Catalysed by 1,4-dihydroxy-2-naphthoate polyprenyltransferase: menA (ECDH1ME8569_3799).
9) Demethylmenaquinol => Menaquinol. Demethylmenaquinol + S-Adenosyl-L-methionine <=> Menaquinol + S-Adenosyl-L-homocysteine (R09736, EC 2.1.1.163). Catalysed by demethylmenaquinone methyltransferase / 2-methoxy-6-polyprenyl-1,4-benzoquinol methylase: ubiE (ECDH1ME8569_3712).

Reaction sequence 2:
1) Chorismate <=> 4-Hydroxybenzoate. 4-Hydroxybenzoate + Pyruvate <=> Chorismate (R01302, EC 4.1.3.40). Catalysed by chorismate lyase: ubiC (ECDH1ME8569_3896).
2) 4-Hydroxybenzoate + all-trans-Polyprenyl diphosphate => 4-Hydroxy-3-polyprenylbenzoate. all-trans-Polyprenyl diphosphate + 4-Hydroxybenzoate <=> 4-Hydroxy-3-polyprenylbenzoate + Diphosphate (R05000, EC 2.5.1.39). Catalysed by 4-hydroxybenzoate polyprenyltransferase: ubiA (ECDH1ME8569_3897).
3) 4-Hydroxy-3-polyprenylbenzoate => 2-Polyprenylphenol. 2-Polyprenylphenol + CO2 <=> 4-Hydroxy-3-polyprenylbenzoate (R04985, EC 4.1.1.98). Catalysed by 4-hydroxy-3-polyprenylbenzoate decarboxylase: ubiD (ECDH1ME8569_3720); flavin prenyltransferase: ubiX (ECDH1ME8569_2249).
4) 2-Polyprenylphenol => 2-Polyprenyl-6-hydroxyphenol. 2-Polyprenylphenol + NADPH + H+ + Oxygen <=> 2-Polyprenyl-6-hydroxyphenol + NADP+ + H2O (R08768, EC 1.14.13.240). Catalysed by 2-polyprenylphenol 6-hydroxylase: visC (ECDH1ME8569_2808).
5) 2-Polyprenyl-6-hydroxyphenol => 2-Polyprenyl-6-methoxyphenol. 2-Polyprenyl-6-hydroxyphenol + S-Adenosyl-L-methionine <=> 2-Polyprenyl-6-methoxyphenol + S-Adenosyl-L-homocysteine (R08769, EC 2.1.1.222). Catalysed by 2-polyprenyl-6-hydroxyphenyl methylase / 3-demethylubiquinone-9 3-methyltransferase: ubiG (ECDH1ME8569_2167).
6) 2-Polyprenyl-6-methoxyphenol => 2-Methoxy-6-all-trans-polyprenyl-1,4-benzoquinol. 2-Polyprenyl-6-methoxyphenol + Oxygen <=> 2-Methoxy-6-all-trans-polyprenyl-1,4-benzoquinol + H2O (R12658, EC 1.14.13.-). Catalysed by 2-octaprenyl-6-methoxyphenol hydroxylase: ubiH (ECDH1ME8569_2809).
7) 2-Methoxy-6-all-trans-polyprenyl-1,4-benzoquinol => 5-Methoxy-2-methyl-3-(all-trans-polyprenyl)benzene-1,4-diol. S-Adenosyl-L-methionine + 2-Methoxy-6-all-trans-polyprenyl-1,4-benzoquinol <=> S-Adenosyl-L-homocysteine + 5-Methoxy-2-methyl-3-(all-trans-polyprenyl)benzene-1,4-diol (R09737, EC 2.1.1.201). Catalysed by demethylmenaquinone methyltransferase / 2-methoxy-6-polyprenyl-1,4-benzoquinol methylase: ubiE.
8) 5-Methoxy-2-methyl-3-(all-trans-polyprenyl)benzene-1,4-diol => 3-Demethylubiquinol. 5-Methoxy-2-methyl-3-(all-trans-polyprenyl)benzene-1,4-diol + Reduced acceptor + Oxygen <=> 3-Demethylubiquinol + Acceptor + H2O (R12067, EC 1.14.99.60). Catalysed by 3-demethoxyubiquinol 3-hydroxylase: ubiF (ECDH1ME8569_0631).
9) 3-Demethylubiquinol => Ubiquinol. S-Adenosyl-L-methionine + 3-Demethylubiquinol <=> S-Adenosyl-L-homocysteine + Ubiquinol (R12657, EC 2.1.1.64). Catalysed by 2-polyprenyl-6-hydroxyphenyl methylase / 3-demethylubiquinone-9 3-methyltransferase: ubiG.

Further reactions:
Phylloquinone => Phylloquinol. Phylloquinone + NADH + H+ <=> Phylloquinol + NAD+ (R03816, EC 1.6.5.2). Catalysed by NAD(P)H dehydrogenase (quinone): wrbA (ECDH1ME8569_0958); NAD(P)H dehydrogenase (quinone): ytfG (ECDH1ME8569_4068).
Links 2-Polyprenyl-3-methyl-6-methoxy-1,4-benzoquinone and 2-Polyprenyl-3-methyl-5-hydroxy-6-methoxy-1,4-benzoquinone. 2-Polyprenyl-3-methyl-6-methoxy-1,4-benzoquinone + Reduced acceptor + Oxygen <=> 2-Polyprenyl-3-methyl-5-hydroxy-6-methoxy-1,4-benzoquinone + Acceptor + H2O (R08775, EC 1.14.13.-). Catalysed by 3-demethoxyubiquinol 3-hydroxylase: ubiF.
Menaquinone => Menaquinol. Menaquinone + H+ + NADH <=> Menaquinol + NAD+ (R02964, EC 1.6.5.2). Catalysed by NAD(P)H dehydrogenase (quinone): wrbA; NAD(P)H dehydrogenase (quinone): ytfG.
2-Polyprenyl-6-methoxyphenol + Oxygen <=> 2-Polyprenyl-6-methoxy-1,4-benzoquinone + H2O (R08773, EC 1.14.13.-). Catalysed by 2-octaprenyl-6-methoxyphenol hydroxylase: ubiH.
2-Polyprenyl-6-methoxy-1,4-benzoquinone + S-Adenosyl-L-methionine <=> 2-Polyprenyl-3-methyl-6-methoxy-1,4-benzoquinone + S-Adenosyl-L-homocysteine (R08774). Catalysed by demethylmenaquinone methyltransferase / 2-methoxy-6-polyprenyl-1,4-benzoquinol methylase: ubiE.

Name of this pathway: Ubiquinone and other terpenoid-quinone biosynthesis - Escherichia coli DH1
KEGG pathway edj00130
Class: Metabolism > Metabolism of cofactors and vitamins

Ubiquinone (UQ), also called coenzyme Q, and plastoquinone (PQ) are electron carriers in oxidative phosphorylation and photosynthesis, respectively. The quinoid nucleus of ubiquinone is derived from the shikimate pathway; 4-hydroxybenzoate is directly formed from chorismate in bacteria, while it can be formed from either chorismate or tyrosine in yeast. The following biosynthesis of terpenoid moiety involves reactions of prenylation, decarboxylation, and three hydroxylations alternating with three methylations. The order of these reactions are somewhat different between bacteria and yeast. Phylloquinone (vitamin K1), menaquinone (vitamin K2), and tocopherol (vitamin E) are fat-soluble vitamins. Phylloquinone is a compound present in all photosynthetic plants serving as a cofactor for photosystem I-mediated electron transport. Menaquinone is an obligatory component of the electron-transfer pathway in bacteria.

Modules complete in this genome:
Menaquinone biosynthesis, chorismate (+ polyprenyl-PP) => menaquinol (M00116)
Ubiquinone biosynthesis, prokaryotes, chorismate (+ polyprenyl-PP) => ubiquinol (M00117)
Ubiquinone biosynthesis, O2-independent, prokaryotes, chorismate (+ polyprenyl-PP) => ubiquinol (M00989)
